Tyrosine, Tryptophan, and Phenylalanine Metabolism in an organism that the file does not name
Subsystem of Published model iVS941_fixed, a genome-scale metabolic model of an organism that the file does not name. It holds 26 reactions.
The model file names no subsystems; reactions are grouped by the subsystem or pathway that their identifiers have in BiGG, VMH, KEGG or MetaCyc, so a group may be only a fragment of its pathway.

- D-Fructose 1,6-bisphosphate + NAD+ => 4-ketofructose 1,6-bisphosphate + H+ + NADH in the cytoplasm. fructose-bisphosphate oxidase, no gene assigned.
- 4-ketofructose 1,6-bisphosphate => 4,5-diketo-6-deoxyfructose 1-phosphate + Phosphate in the cytoplasm. 4-ketofructose 1,6-bisphosphate phosphatase, no gene assigned.
- 4,5-diketo-6-deoxyfructose 1-phosphate + H+ + NADH => 6-deoxy-5-ketofructose 1-phosphate + NAD+ in the cytoplasm. 6-deoxy-5-ketofructose 1-phosphate synthase, no gene assigned.
- 6-deoxy-5-ketofructose 1-phosphate + H+ + NADH <=> 6-deoxy-5-ketomannitol 1-phosphate + NAD+ in the cytoplasm. 6-deoxy-5-ketofructose 1-phosphate reductase, no gene assigned.
- L-Aspartate 4-semialdehyde + 6-deoxy-5-ketomannitol 1-phosphate => 3,7-dideoxy-D-threo-hepto-2-amino-6-ulosonate + Glyceraldehyde 3-phosphate in the cytoplasm. 6-deoxy-5-ketomannitol 1-phosphate L-aspartate semialdehyde ligase, no gene assigned.
- 3,7-dideoxy-D-threo-hepto-2-amino-6-ulosonate + H2O + NAD+ => 3,7-dideoxy-D-threo-hepto-2,6-diulosonate + H+ + NADH + Ammonium in the cytoplasm. 3,7-dideoxy-D-threo-hepto-2,6-diulosonate synthase, no gene assigned.
- 3,7-dideoxy-D-threo-hepto-2,6-diulosonate => 3-Dehydroquinate in the cytoplasm. 3-dehydroquinate synthase, no gene assigned.
- CoA + 2 Ferredoxin (oxidized) 2[4Fe-4S] + Indolepyruvate C11H8NO3 <=> CO2 + 2 Ferredoxin (reduced) 2[4Fe-4S] + H+ + S-2-(indol-3-yl)acetyl-CoA in the cytoplasm. indolepyruvate ferredoxin oxidoreductase, no gene assigned.
- CoA + 2 Ferredoxin (oxidized) 2[4Fe-4S] + Phenylpyruvate <=> CO2 + 2 Ferredoxin (reduced) 2[4Fe-4S] + H+ + Phenylacetyl-CoA in the cytoplasm. indolepyruvate ferredoxin oxidoreductase phenylpyvurate, no gene assigned.
- 3-(4-Hydroxyphenyl)pyruvate + CoA + 2 Ferredoxin (oxidized) 2[4Fe-4S] <=> CO2 + 2 Ferredoxin (reduced) 2[4Fe-4S] + H+ + 4 Hydroxyphenylacetyl CoA C29H42N7O18P3S in the cytoplasm. indolepyruvate ferredoxin oxidoreductase hydroxyphenylpyvurate, no gene assigned.
- 2-Oxoglutarate + phe-L <=> glu-L + Phenylpyruvate in the cytoplasm. phenylalanine transaminase (EC 2.6.1.1, 2.6.1.5, 2.6.1.57), no gene assigned.
- 2-Oxoglutarate + tyr-L <=> 3-(4-Hydroxyphenyl)pyruvate + glu-L in the cytoplasm. tyrosine transaminase (EC 2.6.1.1, 2.6.1.5, 2.6.1.57), no gene assigned.
- 3-Dehydroshikimate + H+ + NADPH <=> NADP+ + Shikimate in the cytoplasm. shikimate dehydrogenase (EC 1.1.1.25, 1.1.1.282), no gene assigned.
- ATP C10H12N5O13P3 + Shikimate => ADP C10H12N5O10P2 + H+ + Shikimate 5-phosphate in the cytoplasm. shikimate kinase (EC 2.7.1.71), no gene assigned.
- Phosphoenolpyruvate + Shikimate 5-phosphate <=> 5-O-(1-Carboxyvinyl)-3-phosphoshikimate + Phosphate in the cytoplasm. 3-phosphoshikimate 1-carboxyvinyltransferase (EC 2.5.1.19), no gene assigned.
- 5-O-(1-Carboxyvinyl)-3-phosphoshikimate => Chorismate + Phosphate in the cytoplasm. chorismate synthase (EC 4.2.3.5), no gene assigned.
- Chorismate => Prephenate in the cytoplasm. chorismate mutase (EC 5.4.99.5), no gene assigned.
- NAD+ + Prephenate => 3-(4-Hydroxyphenyl)pyruvate + CO2 + NADH in the cytoplasm. prephenate dehydrogenase (EC 1.3.1.12), no gene assigned.
- H+ + Prephenate => CO2 + H2O + Phenylpyruvate in the cytoplasm. prephenate dehydratase (EC 4.2.1.51, 4.2.1.91), no gene assigned.
- Chorismate + gln-L => Anthranilate + glu-L + H+ + Pyruvate in the cytoplasm. anthranilate synthase (EC 4.1.3.27), no gene assigned.
- Anthranilate + 5-Phospho-alpha-D-ribose 1-diphosphate => Diphosphate + N-(5-Phospho-D-ribosyl)anthranilate in the cytoplasm. anthranilate phosphoribosyltransferase (EC 2.4.2.18), no gene assigned.
- N-(5-Phospho-D-ribosyl)anthranilate => 1-(2-Carboxyphenylamino)-1-deoxy-D-ribulose 5-phosphate in the cytoplasm. phosphoribosylanthranilate isomerase irreversible (EC 5.3.1.24), no gene assigned.
- 1-(2-Carboxyphenylamino)-1-deoxy-D-ribulose 5-phosphate + H+ => C'-(3-Indolyl)-glycerol 3-phosphate + CO2 + H2O in the cytoplasm. indole-3-glycerol-phosphate synthase (EC 4.1.1.48), no gene assigned.
- C'-(3-Indolyl)-glycerol 3-phosphate + ser-L => Glyceraldehyde 3-phosphate + H2O + trp-L in the cytoplasm. tryptophan synthase indoleglycerol phosphate (EC 4.2.1.20), no gene assigned.
- C'-(3-Indolyl)-glycerol 3-phosphate => Glyceraldehyde 3-phosphate + Indole in the cytoplasm. tryptophan synthase indoleglycerol phosphate (EC 4.1.2.8, 4.2.1.20), no gene assigned.
- Indole + ser-L => H2O + trp-L in the cytoplasm. tryptophan synthase indole (EC 4.2.1.122, 4.2.1.20), no gene assigned.